One subsystem of Model Exported from COBRA Toolbox (emilpaulitz/PCM), a genome-scale metabolic model of Arabidopsis thaliana: 213 reactions and 38 genes (part 1 of 2).

1. A-CoA carboxylase, EC 6.4.1.2
   Adenosine 5-triphosphate + [FA0705] CoA 2:0 [Acetyl coenzyme A] + Bicarbonate + 0.0538824 prot_O04983 + 0.0513437 prot_P56765 + 0.0787246 prot_Q9LD43 + 0.0251753 prot_Q9LLC1 → Adenosine 5-diphosphate + Orthophosphate + H+, proton + [FA0705] CoA 3:1;O2 [Malonyl-Coenzyme A]  (chloroplast)
   Genes: accD and CAC3 and BCCP2 and CAC2

2. enoyl-(acyl carrier protein) reductase, EC 1.3.1.9
   [FA0706] 4:1(2E)-acp [But-2-enoyl-(acyl-carrier-protein)] + NADH + H+, proton + 0.0125626 prot_Q9SLA8 → [FA0706] 4:0-acp [Butyryl-(acyl-carrier-protein)] + NAD+  (chloroplast)
   Genes: MOD1

3. ketoacyl-(ACP) synthase I, EC 2.3.1.41
   [FA0706] 4:0-acp [Butyryl-(acyl-carrier-protein)] + H+, proton + Malonyl-acyl-carrier-protein + 0.0254149 prot_P52410 → holo-[acyl-carrier-protein] + CO2, carbon dioxide + [FA0706] 6:1;O-acp [3-Oxohexanoyl-(acyl-carrier-protein)]  (chloroplast)
   Genes: KASI

4. malonyl-CoA:[acyl-carrier-protein] S-malonyltransferase, EC 2.3.1.39, 2.3.1.85, 2.3.1.86, 2.3.1.-
   [FA0705] CoA 3:1;O2 [Malonyl-Coenzyme A] + holo-[acyl-carrier-protein] + 0.0068532 prot_F4IMR0 → Malonyl-acyl-carrier-protein + CoA  (chloroplast)
   Genes: EMB3147

5. ketoacyl-(ACP) synthase III, EC 2.3.1.180
   [FA0705] CoA 2:0 [Acetyl coenzyme A] + H+, proton + Malonyl-acyl-carrier-protein + 0.339792 prot_Q42588 → [FA0706] 4:0-acp [Acetoacetyl-(acyl-carrier-protein)] + CO2, carbon dioxide + CoA  (chloroplast)
   Genes: SERAT2;1

6. 3-oxoacyl-(acyl-carrier-protein) reductase, EC 1.1.1.100
   [FA0706] 4:0-acp [Acetoacetyl-(acyl-carrier-protein)] + NADPH + H+, proton + 0.0204026 prot_Q9SY73 → NADP+ + [FA0706] 4:0;3OH-acp [(3R)-3-Hydroxybutanoyl-(acyl-carrier-protein)]  (chloroplast)
   Genes: AT1G10310

7. 3-hydroxyacyl-(acyl-carrier-protein) dehydratase, EC 4.2.1.59
   [FA0706] 4:0;3OH-acp [(3R)-3-Hydroxybutanoyl-(acyl-carrier-protein)] + 1.10392 prot_Q9SIE3 → [FA0706] 4:1(2E)-acp [But-2-enoyl-(acyl-carrier-protein)] + H2O, water  (chloroplast)
   Genes: AT2G22230

8. acyl-ACP Thioesterase, EC 3.1.2.14
   H2O, water + [FA0706] 16:0-acp [Hexadecanoyl-[acyl-carrier-protein]] + 2.08731 prot_Q9SJE2 → H+, proton + holo-[acyl-carrier-protein] + [FA0101] FA 16:0  (chloroplast)
   Genes: FATB

9. enoyl-(acyl carrier protein) reductase, EC 1.3.1.9
   NADH + H+, proton + 0.125626 prot_Q9SLA8 + [FA0706] 6:1(2E)-acp [trans-Hex-2-enoyl-(acyl-carrier-protein)] → [FA0706] 6:0-acp [Hexanoyl-(acyl-carrier-protein)] + NAD+  (chloroplast)
   Genes: MOD1

10. ketoacyl-(ACP) synthase I, EC 2.3.1.41
   H+, proton + Malonyl-acyl-carrier-protein + [FA0706] 6:0-acp [Hexanoyl-(acyl-carrier-protein)] + 0.0254149 prot_P52410 → holo-[acyl-carrier-protein] + CO2, carbon dioxide + [FA0706] 8:1;O-acp [3-Oxooctanoyl-(acyl-carrier-protein)]  (chloroplast)
   Genes: KASI

11. dodecanoyl-[acyl-carrier-protein] hydrolase (reversible), EC 3.1.2.21
   H+, proton + holo-[acyl-carrier-protein] + Dodecanoic acid + 18.0652 prot_Q9SJE2 → H2O, water + [FA0706] 12:0-acp [Lauroyl-(acyl-carrier-protein)]  (chloroplast)
   Genes: FATB

12. acyl-ACP Thioesterase, EC 3.1.2.14
   H2O, water + [FA0706] 16:0-acp [Hexadecanoyl-[acyl-carrier-protein]] + 1.8649 prot_Q42561 → H+, proton + holo-[acyl-carrier-protein] + [FA0101] FA 16:0  (chloroplast)
   Genes: FaTA

13. enoyl-(acyl carrier protein) reductase, EC 1.3.1.9
   NADH + H+, proton + 0.125626 prot_Q9SLA8 + [FA0706] 8:1(2E)-acp [trans-Oct-2-enoyl-(acyl-carrier-protein)] → [FA0706] 8:0-acp [Octanoyl-(acyl-carrier-protein)] + NAD+  (chloroplast)
   Genes: MOD1

14. ketoacyl-(ACP) synthase I, EC 2.3.1.41
   H+, proton + Malonyl-acyl-carrier-protein + [FA0706] 8:0-acp [Octanoyl-(acyl-carrier-protein)] + 0.0254149 prot_P52410 → holo-[acyl-carrier-protein] + CO2, carbon dioxide + [FA0706] 10:1;O-acp [3-Oxodecanoyl-(acyl-carrier-protein)]  (chloroplast)
   Genes: KASI

15. dodecanoyl-[acyl-carrier-protein] hydrolase (reversible), EC 3.1.2.21
   H+, proton + holo-[acyl-carrier-protein] + Dodecanoic acid + 146.683 prot_Q42561 → H2O, water + [FA0706] 12:0-acp [Lauroyl-(acyl-carrier-protein)]  (chloroplast)
   Genes: FaTA

16. acyl-ACP Thioesterase, EC 3.1.2.14
   H2O, water + [FA0706] 16:0-acp [Hexadecanoyl-[acyl-carrier-protein]] + 1.92941 prot_Q9SV64 → H+, proton + holo-[acyl-carrier-protein] + [FA0101] FA 16:0  (chloroplast)
   Genes: AT4G13050

17. enoyl-(acyl carrier protein) reductase, EC 1.3.1.9
   NADH + H+, proton + [FA0706] 10:1(2E)-acp [10:1(2E)-acp [trans-Dec-2-enoyl-(acyl-carrier-protein)]] + 0.125626 prot_Q9SLA8 → [FA0706] 10:0-acp [Decanoyl-(acyl-carrier-protein)] + NAD+  (chloroplast)
   Genes: MOD1

18. ketoacyl-(ACP) synthase I, EC 2.3.1.41
   H+, proton + Malonyl-acyl-carrier-protein + [FA0706] 10:0-acp [Decanoyl-(acyl-carrier-protein)] + 0.0254149 prot_P52410 → holo-[acyl-carrier-protein] + CO2, carbon dioxide + [FA0706] 12:1;O-acp [3-Oxododecanoyl-(acyl-carrier-protein)]  (chloroplast)
   Genes: KASI

19. dodecanoyl-[acyl-carrier-protein] hydrolase (reversible), EC 3.1.2.21
   H+, proton + holo-[acyl-carrier-protein] + Dodecanoic acid + 3.57146 prot_Q9SV64 → H2O, water + [FA0706] 12:0-acp [Lauroyl-(acyl-carrier-protein)]  (chloroplast)
   Genes: AT4G13050

20. acyl-ACP Thioesterase, EC 3.1.2.14
   H2O, water + [FA0706] 18:0-acp [Stearoyl-(acyl-carrier-protein)] + 2.08731 prot_Q9SJE2 → H+, proton + holo-[acyl-carrier-protein] + [FA0101] FA 18:0  (chloroplast)
   Genes: FATB

21. enoyl-(acyl carrier protein) reductase, EC 1.3.1.9
   NADH + H+, proton + 0.125626 prot_Q9SLA8 + [FA0706] 12:1(2E)-acp [trans-Dodec-2-enoyl-(acyl-carrier-protein)] → [FA0706] 12:0-acp [Lauroyl-(acyl-carrier-protein)] + NAD+  (chloroplast)
   Genes: MOD1

22. ketoacyl-(ACP) synthase I, EC 2.3.1.41
   H+, proton + Malonyl-acyl-carrier-protein + [FA0706] 12:0-acp [Lauroyl-(acyl-carrier-protein)] + 0.0254149 prot_P52410 → holo-[acyl-carrier-protein] + CO2, carbon dioxide + [FA0706] 14:1;O-acp [3-Oxotetradecanoyl-(acyl-carrier-protein)]  (chloroplast)
   Genes: KASI

23. Acyl-[acyl-carrier-protein]:malonyl-[acyl-carrier-protein] C-acyltransferase (decarboxylating) (reversible), EC 2.3.1.41
   [FA0706] 4:0-acp [Acetoacetyl-(acyl-carrier-protein)] + holo-[acyl-carrier-protein] + CO2, carbon dioxide + 0.0290381 prot_Q9C9P4 → H+, proton + Malonyl-acyl-carrier-protein + Acetyl-[acyl-carrier protein]  (chloroplast)
   Genes: FAB1

24. enoyl-(acyl carrier protein) reductase, EC 1.3.1.9
   NADH + H+, proton + 0.125626 prot_Q9SLA8 + [FA0706] 14:1(2E)-acp [trans-Tetradec-2-enoyl-(acyl-carrier-protein)] → [FA0706] 14:0-acp [Tetradecanoyl-(acyl-carrier-protein)] + NAD+  (chloroplast)
   Genes: MOD1

25. ketoacyl-(ACP) synthase I, EC 2.3.1.41
   H+, proton + Malonyl-acyl-carrier-protein + [FA0706] 14:0-acp [Tetradecanoyl-(acyl-carrier-protein)] + 0.0254149 prot_P52410 → holo-[acyl-carrier-protein] + CO2, carbon dioxide + [FA0706] 16:1;O-acp [3-Oxohexadecanoyl-(acyl-carrier-protein)]  (chloroplast)
   Genes: KASI

26. Acyl-[acyl-carrier-protein]:malonyl-[acyl-carrier-protein] C-acyltransferase (decarboxylating) (reversible), EC 2.3.1.41
   [FA0706] 4:0-acp [Acetoacetyl-(acyl-carrier-protein)] + holo-[acyl-carrier-protein] + CO2, carbon dioxide + 0.0254149 prot_P52410 → H+, proton + Malonyl-acyl-carrier-protein + Acetyl-[acyl-carrier protein]  (chloroplast)
   Genes: KASI

27. enoyl-(acyl carrier protein) reductase, EC 1.3.1.9
   NADH + H+, proton + 0.125626 prot_Q9SLA8 + [FA0706] 16:1(2E)-acp [trans-Hexadec-2-enoyl-(acyl-carrier-protein)] → [FA0706] 16:0-acp [Hexadecanoyl-[acyl-carrier-protein]] + NAD+  (chloroplast)
   Genes: MOD1

28. ketoacyl-(ACP) synthase II, EC 2.3.1.179
   H+, proton + Malonyl-acyl-carrier-protein + [FA0706] 16:0-acp [Hexadecanoyl-[acyl-carrier-protein]] + 0.340426 prot_Q9C9P4 → holo-[acyl-carrier-protein] + CO2, carbon dioxide + [FA0706] 18:1;O-acp [3-Oxostearoyl-(acyl-carrier-protein)]  (chloroplast)
   Genes: FAB1

29. octanoyl-[acyl-carrier protein] hydrolase (reversible), EC 3.1.2.21
   holo-[acyl-carrier-protein] + Octanoic acid + 22.6865 prot_Q9SJE2 → H2O, water + [FA0706] 8:0-acp [Octanoyl-(acyl-carrier-protein)]  (chloroplast)
   Genes: FATB

30. acyl-ACP Thioesterase, EC 3.1.2.14
   H2O, water + [FA0706] 18:0-acp [Stearoyl-(acyl-carrier-protein)] + 1.8649 prot_Q42561 → H+, proton + holo-[acyl-carrier-protein] + [FA0101] FA 18:0  (chloroplast)
   Genes: FaTA

31. enoyl-(acyl carrier protein) reductase, EC 1.3.1.9
   NADH + H+, proton + 0.125626 prot_Q9SLA8 + [FA0706] 18:1(2E)-acp [trans-Octadec-2-enoyl-(acyl-carrier-protein)] → [FA0706] 18:0-acp [Stearoyl-(acyl-carrier-protein)] + NAD+  (chloroplast)
   Genes: MOD1

32. acyl-ACP Thioesterase, EC 3.1.2.14
   H2O, water + [FA0706] 18:0-acp [Stearoyl-(acyl-carrier-protein)] + 1.92941 prot_Q9SV64 → H+, proton + holo-[acyl-carrier-protein] + [FA0101] FA 18:0  (chloroplast)
   Genes: AT4G13050

33. 3-oxoacyl-(acyl-carrier-protein) reductase, EC 1.1.1.100
   [FA0706] 4:0-acp [Acetoacetyl-(acyl-carrier-protein)] + NADPH + H+, proton + 0.0242369 prot_F4JFB9 → NADP+ + [FA0706] 4:0;3OH-acp [(3R)-3-Hydroxybutanoyl-(acyl-carrier-protein)]  (chloroplast)
   Genes: AT3G55290

34. 3-hydroxyacyl-(acyl-carrier-protein) dehydratase, EC 4.2.1.59
   [FA0706] 4:0;3OH-acp [(3R)-3-Hydroxybutanoyl-(acyl-carrier-protein)] + 0.10985 prot_Q9LX13 → [FA0706] 4:1(2E)-acp [But-2-enoyl-(acyl-carrier-protein)] + H2O, water  (chloroplast)
   Genes: AT5G10160

35. acyl-ACP Thioesterase, EC 3.1.2.14
   H2O, water + [FA0706] 18:1(9Z)-acp [Oleoyl-(acyl-carrier-protein)] + 2.08731 prot_Q9SJE2 → H+, proton + holo-[acyl-carrier-protein] + [FA0101] FA 18:1(9Z)  (chloroplast)
   Genes: FATB

36. 3-oxoacyl-(acyl-carrier-protein) reductase, EC 1.1.1.100
   [FA0706] 4:0-acp [Acetoacetyl-(acyl-carrier-protein)] + NADPH + H+, proton + 0.0242522 prot_Q67Z59 → NADP+ + [FA0706] 4:0;3OH-acp [(3R)-3-Hydroxybutanoyl-(acyl-carrier-protein)]  (chloroplast)
   Genes: AT3G55310

37. 3-oxoacyl-(acyl-carrier-protein) reductase, EC 1.1.1.100
   [FA0706] 4:0-acp [Acetoacetyl-(acyl-carrier-protein)] + NADPH + H+, proton + 0.0219716 prot_Q9FK50 → NADP+ + [FA0706] 4:0;3OH-acp [(3R)-3-Hydroxybutanoyl-(acyl-carrier-protein)]  (chloroplast)
   Genes: AT5G18210

38. 3-oxoacyl-(acyl-carrier-protein) reductase, EC 1.1.1.100
   [FA0706] 4:0-acp [Acetoacetyl-(acyl-carrier-protein)] + NADPH + H+, proton + 0.0270348 prot_P33207 → NADP+ + [FA0706] 4:0;3OH-acp [(3R)-3-Hydroxybutanoyl-(acyl-carrier-protein)]  (chloroplast)
   Genes: AT1G24360

39. 3-oxoacyl-(acyl-carrier-protein) reductase, EC 1.1.1.100
   [FA0706] 4:0-acp [Acetoacetyl-(acyl-carrier-protein)] + NADPH + H+, proton + 0.0252933 prot_Q9FZ42 → NADP+ + [FA0706] 4:0;3OH-acp [(3R)-3-Hydroxybutanoyl-(acyl-carrier-protein)]  (chloroplast)
   Genes: AT1G54870

40. 3-oxoacyl-(acyl-carrier-protein) reductase, EC 1.1.1.100
   [FA0706] 4:0-acp [Acetoacetyl-(acyl-carrier-protein)] + NADPH + H+, proton + 0.0244174 prot_Q5PP71 → NADP+ + [FA0706] 4:0;3OH-acp [(3R)-3-Hydroxybutanoyl-(acyl-carrier-protein)]  (chloroplast)
   Genes: AT1G62610

41. 3-oxoacyl-(acyl-carrier-protein) reductase, EC 1.1.1.100
   [FA0706] 4:0-acp [Acetoacetyl-(acyl-carrier-protein)] + NADPH + H+, proton + 0.0252458 prot_Q9SH24 → NADP+ + [FA0706] 4:0;3OH-acp [(3R)-3-Hydroxybutanoyl-(acyl-carrier-protein)]  (chloroplast)
   Genes: AT1G63380

42. 3-oxoacyl-(acyl-carrier-protein) reductase, EC 1.1.1.100
   [FA0706] 4:0-acp [Acetoacetyl-(acyl-carrier-protein)] + NADPH + H+, proton + 0.0276593 prot_F4IPI3 → NADP+ + [FA0706] 4:0;3OH-acp [(3R)-3-Hydroxybutanoyl-(acyl-carrier-protein)]  (chloroplast)
   Genes: AT2G17845

43. 3-oxoacyl-(acyl-carrier-protein) reductase, EC 1.1.1.100
   [FA0706] 4:0-acp [Acetoacetyl-(acyl-carrier-protein)] + NADPH + H+, proton + 0.0226816 prot_Q9SQR4 → NADP+ + [FA0706] 4:0;3OH-acp [(3R)-3-Hydroxybutanoyl-(acyl-carrier-protein)]  (chloroplast)
   Genes: AT3G03980

44. 3-oxoacyl-(acyl-carrier-protein) reductase, EC 1.1.1.100
   [FA0706] 4:0-acp [Acetoacetyl-(acyl-carrier-protein)] + NADPH + H+, proton + 0.0229145 prot_Q9SQR2 → NADP+ + [FA0706] 4:0;3OH-acp [(3R)-3-Hydroxybutanoyl-(acyl-carrier-protein)]  (chloroplast)
   Genes: AT3G04000

45. 3-oxoacyl-(acyl-carrier-protein) reductase, EC 1.1.1.100
   [FA0706] 4:0-acp [Acetoacetyl-(acyl-carrier-protein)] + NADPH + H+, proton + 0.0249718 prot_Q9LX78 → NADP+ + [FA0706] 4:0;3OH-acp [(3R)-3-Hydroxybutanoyl-(acyl-carrier-protein)]  (chloroplast)
   Genes: AT3G46170

46. 3-oxoacyl-(acyl-carrier-protein) reductase, EC 1.1.1.100
   NADPH + H+, proton + [FA0706] 6:1;O-acp [3-Oxohexanoyl-(acyl-carrier-protein)] + 0.0204026 prot_Q9SY73 → NADP+ + [FA0706] 6:0;O-acp [(R)-3-Hydroxyhexanoyl-(acyl-carrier-protein)]  (chloroplast)
   Genes: AT1G10310

47. 3-hydroxyacyl-(acyl-carrier-protein) dehydratase, EC 4.2.1.59
   [FA0706] 6:0;O-acp [(R)-3-Hydroxyhexanoyl-(acyl-carrier-protein)] + 1.10392 prot_Q9SIE3 → H2O, water + [FA0706] 6:1(2E)-acp [trans-Hex-2-enoyl-(acyl-carrier-protein)]  (chloroplast)
   Genes: AT2G22230

48. acyl-ACP Thioesterase, EC 3.1.2.14
   H2O, water + [FA0706] 18:1(9Z)-acp [Oleoyl-(acyl-carrier-protein)] + 1.8649 prot_Q42561 → H+, proton + holo-[acyl-carrier-protein] + [FA0101] FA 18:1(9Z)  (chloroplast)
   Genes: FaTA

49. 3-oxoacyl-(acyl-carrier-protein) reductase, EC 1.1.1.100
   NADPH + H+, proton + [FA0706] 6:1;O-acp [3-Oxohexanoyl-(acyl-carrier-protein)] + 0.0242369 prot_F4JFB9 → NADP+ + [FA0706] 6:0;O-acp [(R)-3-Hydroxyhexanoyl-(acyl-carrier-protein)]  (chloroplast)
   Genes: AT3G55290

50. 3-hydroxyacyl-(acyl-carrier-protein) dehydratase, EC 4.2.1.59
   [FA0706] 6:0;O-acp [(R)-3-Hydroxyhexanoyl-(acyl-carrier-protein)] + 0.10985 prot_Q9LX13 → H2O, water + [FA0706] 6:1(2E)-acp [trans-Hex-2-enoyl-(acyl-carrier-protein)]  (chloroplast)
   Genes: AT5G10160

51. acyl-ACP Thioesterase, EC 3.1.2.14
   H2O, water + [FA0706] 18:1(9Z)-acp [Oleoyl-(acyl-carrier-protein)] + 1.92941 prot_Q9SV64 → H+, proton + holo-[acyl-carrier-protein] + [FA0101] FA 18:1(9Z)  (chloroplast)
   Genes: AT4G13050

52. 3-oxoacyl-(acyl-carrier-protein) reductase, EC 1.1.1.100
   NADPH + H+, proton + [FA0706] 6:1;O-acp [3-Oxohexanoyl-(acyl-carrier-protein)] + 0.0242522 prot_Q67Z59 → NADP+ + [FA0706] 6:0;O-acp [(R)-3-Hydroxyhexanoyl-(acyl-carrier-protein)]  (chloroplast)
   Genes: AT3G55310

53. 3-oxoacyl-(acyl-carrier-protein) reductase, EC 1.1.1.100
   NADPH + H+, proton + [FA0706] 6:1;O-acp [3-Oxohexanoyl-(acyl-carrier-protein)] + 0.0219716 prot_Q9FK50 → NADP+ + [FA0706] 6:0;O-acp [(R)-3-Hydroxyhexanoyl-(acyl-carrier-protein)]  (chloroplast)
   Genes: AT5G18210

54. 3-oxoacyl-(acyl-carrier-protein) reductase, EC 1.1.1.100
   NADPH + H+, proton + [FA0706] 6:1;O-acp [3-Oxohexanoyl-(acyl-carrier-protein)] + 0.0270348 prot_P33207 → NADP+ + [FA0706] 6:0;O-acp [(R)-3-Hydroxyhexanoyl-(acyl-carrier-protein)]  (chloroplast)
   Genes: AT1G24360

55. 3-oxoacyl-(acyl-carrier-protein) reductase, EC 1.1.1.100
   NADPH + H+, proton + [FA0706] 6:1;O-acp [3-Oxohexanoyl-(acyl-carrier-protein)] + 0.0252933 prot_Q9FZ42 → NADP+ + [FA0706] 6:0;O-acp [(R)-3-Hydroxyhexanoyl-(acyl-carrier-protein)]  (chloroplast)
   Genes: AT1G54870

56. 3-oxoacyl-(acyl-carrier-protein) reductase, EC 1.1.1.100
   NADPH + H+, proton + [FA0706] 6:1;O-acp [3-Oxohexanoyl-(acyl-carrier-protein)] + 0.0244174 prot_Q5PP71 → NADP+ + [FA0706] 6:0;O-acp [(R)-3-Hydroxyhexanoyl-(acyl-carrier-protein)]  (chloroplast)
   Genes: AT1G62610

57. 3-oxoacyl-(acyl-carrier-protein) reductase, EC 1.1.1.100
   NADPH + H+, proton + [FA0706] 6:1;O-acp [3-Oxohexanoyl-(acyl-carrier-protein)] + 0.0252458 prot_Q9SH24 → NADP+ + [FA0706] 6:0;O-acp [(R)-3-Hydroxyhexanoyl-(acyl-carrier-protein)]  (chloroplast)
   Genes: AT1G63380

58. 3-oxoacyl-(acyl-carrier-protein) reductase, EC 1.1.1.100
   NADPH + H+, proton + [FA0706] 6:1;O-acp [3-Oxohexanoyl-(acyl-carrier-protein)] + 0.0276593 prot_F4IPI3 → NADP+ + [FA0706] 6:0;O-acp [(R)-3-Hydroxyhexanoyl-(acyl-carrier-protein)]  (chloroplast)
   Genes: AT2G17845

59. 3-oxoacyl-(acyl-carrier-protein) reductase, EC 1.1.1.100
   NADPH + H+, proton + [FA0706] 6:1;O-acp [3-Oxohexanoyl-(acyl-carrier-protein)] + 0.0226816 prot_Q9SQR4 → NADP+ + [FA0706] 6:0;O-acp [(R)-3-Hydroxyhexanoyl-(acyl-carrier-protein)]  (chloroplast)
   Genes: AT3G03980

60. 3-oxoacyl-(acyl-carrier-protein) reductase, EC 1.1.1.100
   NADPH + H+, proton + [FA0706] 6:1;O-acp [3-Oxohexanoyl-(acyl-carrier-protein)] + 0.0229145 prot_Q9SQR2 → NADP+ + [FA0706] 6:0;O-acp [(R)-3-Hydroxyhexanoyl-(acyl-carrier-protein)]  (chloroplast)
   Genes: AT3G04000

61. 3-oxoacyl-(acyl-carrier-protein) reductase, EC 1.1.1.100
   NADPH + H+, proton + [FA0706] 6:1;O-acp [3-Oxohexanoyl-(acyl-carrier-protein)] + 0.0249718 prot_Q9LX78 → NADP+ + [FA0706] 6:0;O-acp [(R)-3-Hydroxyhexanoyl-(acyl-carrier-protein)]  (chloroplast)
   Genes: AT3G46170

62. 3-oxoacyl-(acyl-carrier-protein) reductase, EC 1.1.1.100
   NADPH + H+, proton + [FA0706] 8:1;O-acp [3-Oxooctanoyl-(acyl-carrier-protein)] + 0.0204026 prot_Q9SY73 → NADP+ + [FA0706] 8:1;O-acp [(3R)-3-Hydroxyoctanoyl-(acyl-carrier-protein)]  (chloroplast)
   Genes: AT1G10310

63. 3-hydroxyacyl-(acyl-carrier-protein) dehydratase, EC 4.2.1.59
   [FA0706] 8:1;O-acp [(3R)-3-Hydroxyoctanoyl-(acyl-carrier-protein)] + 1.10392 prot_Q9SIE3 → H2O, water + [FA0706] 8:1(2E)-acp [trans-Oct-2-enoyl-(acyl-carrier-protein)]  (chloroplast)
   Genes: AT2G22230

64. dodecanoyl-[acyl-carrier-protein] hydrolase, EC 3.1.2.21
   H2O, water + [FA0706] 12:0-acp [Lauroyl-(acyl-carrier-protein)] + 0.00322922 prot_Q9SJE2 → H+, proton + holo-[acyl-carrier-protein] + Dodecanoic acid  (chloroplast)
   Genes: FATB

65. 3-oxoacyl-(acyl-carrier-protein) reductase, EC 1.1.1.100
   NADPH + H+, proton + [FA0706] 8:1;O-acp [3-Oxooctanoyl-(acyl-carrier-protein)] + 0.0242369 prot_F4JFB9 → NADP+ + [FA0706] 8:1;O-acp [(3R)-3-Hydroxyoctanoyl-(acyl-carrier-protein)]  (chloroplast)
   Genes: AT3G55290

66. 3-hydroxyacyl-(acyl-carrier-protein) dehydratase, EC 4.2.1.59
   [FA0706] 8:1;O-acp [(3R)-3-Hydroxyoctanoyl-(acyl-carrier-protein)] + 0.10985 prot_Q9LX13 → H2O, water + [FA0706] 8:1(2E)-acp [trans-Oct-2-enoyl-(acyl-carrier-protein)]  (chloroplast)
   Genes: AT5G10160

67. dodecanoyl-[acyl-carrier-protein] hydrolase, EC 3.1.2.21
   H2O, water + [FA0706] 12:0-acp [Lauroyl-(acyl-carrier-protein)] + 0.00288514 prot_Q42561 → H+, proton + holo-[acyl-carrier-protein] + Dodecanoic acid  (chloroplast)
   Genes: FaTA

68. 3-oxoacyl-(acyl-carrier-protein) reductase, EC 1.1.1.100
   NADPH + H+, proton + [FA0706] 8:1;O-acp [3-Oxooctanoyl-(acyl-carrier-protein)] + 0.0242522 prot_Q67Z59 → NADP+ + [FA0706] 8:1;O-acp [(3R)-3-Hydroxyoctanoyl-(acyl-carrier-protein)]  (chloroplast)
   Genes: AT3G55310

69. 3-oxoacyl-(acyl-carrier-protein) reductase, EC 1.1.1.100
   NADPH + H+, proton + [FA0706] 8:1;O-acp [3-Oxooctanoyl-(acyl-carrier-protein)] + 0.0219716 prot_Q9FK50 → NADP+ + [FA0706] 8:1;O-acp [(3R)-3-Hydroxyoctanoyl-(acyl-carrier-protein)]  (chloroplast)
   Genes: AT5G18210

70. 3-oxoacyl-(acyl-carrier-protein) reductase, EC 1.1.1.100
   NADPH + H+, proton + [FA0706] 8:1;O-acp [3-Oxooctanoyl-(acyl-carrier-protein)] + 0.0270348 prot_P33207 → NADP+ + [FA0706] 8:1;O-acp [(3R)-3-Hydroxyoctanoyl-(acyl-carrier-protein)]  (chloroplast)
   Genes: AT1G24360

71. 3-oxoacyl-(acyl-carrier-protein) reductase, EC 1.1.1.100
   NADPH + H+, proton + [FA0706] 8:1;O-acp [3-Oxooctanoyl-(acyl-carrier-protein)] + 0.0252933 prot_Q9FZ42 → NADP+ + [FA0706] 8:1;O-acp [(3R)-3-Hydroxyoctanoyl-(acyl-carrier-protein)]  (chloroplast)
   Genes: AT1G54870

72. 3-oxoacyl-(acyl-carrier-protein) reductase, EC 1.1.1.100
   NADPH + H+, proton + [FA0706] 8:1;O-acp [3-Oxooctanoyl-(acyl-carrier-protein)] + 0.0244174 prot_Q5PP71 → NADP+ + [FA0706] 8:1;O-acp [(3R)-3-Hydroxyoctanoyl-(acyl-carrier-protein)]  (chloroplast)
   Genes: AT1G62610

73. 3-oxoacyl-(acyl-carrier-protein) reductase, EC 1.1.1.100
   NADPH + H+, proton + [FA0706] 8:1;O-acp [3-Oxooctanoyl-(acyl-carrier-protein)] + 0.0252458 prot_Q9SH24 → NADP+ + [FA0706] 8:1;O-acp [(3R)-3-Hydroxyoctanoyl-(acyl-carrier-protein)]  (chloroplast)
   Genes: AT1G63380

74. 3-oxoacyl-(acyl-carrier-protein) reductase, EC 1.1.1.100
   NADPH + H+, proton + [FA0706] 8:1;O-acp [3-Oxooctanoyl-(acyl-carrier-protein)] + 0.0276593 prot_F4IPI3 → NADP+ + [FA0706] 8:1;O-acp [(3R)-3-Hydroxyoctanoyl-(acyl-carrier-protein)]  (chloroplast)
   Genes: AT2G17845

75. 3-oxoacyl-(acyl-carrier-protein) reductase, EC 1.1.1.100
   NADPH + H+, proton + [FA0706] 8:1;O-acp [3-Oxooctanoyl-(acyl-carrier-protein)] + 0.0226816 prot_Q9SQR4 → NADP+ + [FA0706] 8:1;O-acp [(3R)-3-Hydroxyoctanoyl-(acyl-carrier-protein)]  (chloroplast)
   Genes: AT3G03980

76. 3-oxoacyl-(acyl-carrier-protein) reductase, EC 1.1.1.100
   NADPH + H+, proton + [FA0706] 8:1;O-acp [3-Oxooctanoyl-(acyl-carrier-protein)] + 0.0229145 prot_Q9SQR2 → NADP+ + [FA0706] 8:1;O-acp [(3R)-3-Hydroxyoctanoyl-(acyl-carrier-protein)]  (chloroplast)
   Genes: AT3G04000

77. 3-oxoacyl-(acyl-carrier-protein) reductase, EC 1.1.1.100
   NADPH + H+, proton + [FA0706] 8:1;O-acp [3-Oxooctanoyl-(acyl-carrier-protein)] + 0.0249718 prot_Q9LX78 → NADP+ + [FA0706] 8:1;O-acp [(3R)-3-Hydroxyoctanoyl-(acyl-carrier-protein)]  (chloroplast)
   Genes: AT3G46170

78. 3-oxoacyl-(acyl-carrier-protein) reductase, EC 1.1.1.100
   NADPH + H+, proton + [FA0706] 10:1;O-acp [3-Oxodecanoyl-(acyl-carrier-protein)] + 0.0204026 prot_Q9SY73 → NADP+ + [FA0706] 10:0;O-acp [(R)-3-Hydroxydecanoyl-(acyl-carrier-protein)]  (chloroplast)
   Genes: AT1G10310

79. 3-hydroxyacyl-(acyl-carrier-protein) dehydratase, EC 4.2.1.59
   [FA0706] 10:0;O-acp [(R)-3-Hydroxydecanoyl-(acyl-carrier-protein)] + 1.10392 prot_Q9SIE3 → H2O, water + [FA0706] 10:1(2E)-acp [10:1(2E)-acp [trans-Dec-2-enoyl-(acyl-carrier-protein)]]  (chloroplast)
   Genes: AT2G22230

80. dodecanoyl-[acyl-carrier-protein] hydrolase, EC 3.1.2.21
   H2O, water + [FA0706] 12:0-acp [Lauroyl-(acyl-carrier-protein)] + 0.00298494 prot_Q9SV64 → H+, proton + holo-[acyl-carrier-protein] + Dodecanoic acid  (chloroplast)
   Genes: AT4G13050

81. 3-oxoacyl-(acyl-carrier-protein) reductase, EC 1.1.1.100
   NADPH + H+, proton + [FA0706] 10:1;O-acp [3-Oxodecanoyl-(acyl-carrier-protein)] + 0.0242369 prot_F4JFB9 → NADP+ + [FA0706] 10:0;O-acp [(R)-3-Hydroxydecanoyl-(acyl-carrier-protein)]  (chloroplast)
   Genes: AT3G55290

82. 3-hydroxyacyl-(acyl-carrier-protein) dehydratase, EC 4.2.1.59
   [FA0706] 10:0;O-acp [(R)-3-Hydroxydecanoyl-(acyl-carrier-protein)] + 0.10985 prot_Q9LX13 → H2O, water + [FA0706] 10:1(2E)-acp [10:1(2E)-acp [trans-Dec-2-enoyl-(acyl-carrier-protein)]]  (chloroplast)
   Genes: AT5G10160

83. octanoyl-[acyl-carrier protein] hydrolase, EC 3.1.2.21
   H2O, water + [FA0706] 8:0-acp [Octanoyl-(acyl-carrier-protein)] + 0.00322922 prot_Q9SJE2 → holo-[acyl-carrier-protein] + Octanoic acid  (chloroplast)
   Genes: FATB

84. decanoyl-[acyl-carrier protein] hydrolase (reversible), EC 3.1.2.21
   H+, proton + holo-[acyl-carrier-protein] + Decanoic acid + 19.8947 prot_Q9SJE2 → H2O, water + [FA0706] 10:0-acp [Decanoyl-(acyl-carrier-protein)]  (chloroplast)
   Genes: FATB

85. decanoyl-[acyl-carrier protein] hydrolase, EC 3.1.2.21
   H2O, water + [FA0706] 10:0-acp [Decanoyl-(acyl-carrier-protein)] + 0.00322922 prot_Q9SJE2 → H+, proton + holo-[acyl-carrier-protein] + Decanoic acid  (chloroplast)
   Genes: FATB

86. 3-oxoacyl-(acyl-carrier-protein) reductase, EC 1.1.1.100
   NADPH + H+, proton + [FA0706] 10:1;O-acp [3-Oxodecanoyl-(acyl-carrier-protein)] + 0.0242522 prot_Q67Z59 → NADP+ + [FA0706] 10:0;O-acp [(R)-3-Hydroxydecanoyl-(acyl-carrier-protein)]  (chloroplast)
   Genes: AT3G55310

87. 3-oxoacyl-(acyl-carrier-protein) reductase, EC 1.1.1.100
   NADPH + H+, proton + [FA0706] 10:1;O-acp [3-Oxodecanoyl-(acyl-carrier-protein)] + 0.0219716 prot_Q9FK50 → NADP+ + [FA0706] 10:0;O-acp [(R)-3-Hydroxydecanoyl-(acyl-carrier-protein)]  (chloroplast)
   Genes: AT5G18210

88. 3-oxoacyl-(acyl-carrier-protein) reductase, EC 1.1.1.100
   NADPH + H+, proton + [FA0706] 10:1;O-acp [3-Oxodecanoyl-(acyl-carrier-protein)] + 0.0270348 prot_P33207 → NADP+ + [FA0706] 10:0;O-acp [(R)-3-Hydroxydecanoyl-(acyl-carrier-protein)]  (chloroplast)
   Genes: AT1G24360

89. 3-oxoacyl-(acyl-carrier-protein) reductase, EC 1.1.1.100
   NADPH + H+, proton + [FA0706] 10:1;O-acp [3-Oxodecanoyl-(acyl-carrier-protein)] + 0.0252933 prot_Q9FZ42 → NADP+ + [FA0706] 10:0;O-acp [(R)-3-Hydroxydecanoyl-(acyl-carrier-protein)]  (chloroplast)
   Genes: AT1G54870

90. 3-oxoacyl-(acyl-carrier-protein) reductase, EC 1.1.1.100
   NADPH + H+, proton + [FA0706] 10:1;O-acp [3-Oxodecanoyl-(acyl-carrier-protein)] + 0.0244174 prot_Q5PP71 → NADP+ + [FA0706] 10:0;O-acp [(R)-3-Hydroxydecanoyl-(acyl-carrier-protein)]  (chloroplast)
   Genes: AT1G62610

91. 3-oxoacyl-(acyl-carrier-protein) reductase, EC 1.1.1.100
   NADPH + H+, proton + [FA0706] 10:1;O-acp [3-Oxodecanoyl-(acyl-carrier-protein)] + 0.0252458 prot_Q9SH24 → NADP+ + [FA0706] 10:0;O-acp [(R)-3-Hydroxydecanoyl-(acyl-carrier-protein)]  (chloroplast)
   Genes: AT1G63380

92. 3-oxoacyl-(acyl-carrier-protein) reductase, EC 1.1.1.100
   NADPH + H+, proton + [FA0706] 10:1;O-acp [3-Oxodecanoyl-(acyl-carrier-protein)] + 0.0276593 prot_F4IPI3 → NADP+ + [FA0706] 10:0;O-acp [(R)-3-Hydroxydecanoyl-(acyl-carrier-protein)]  (chloroplast)
   Genes: AT2G17845

93. 3-oxoacyl-(acyl-carrier-protein) reductase, EC 1.1.1.100
   NADPH + H+, proton + [FA0706] 10:1;O-acp [3-Oxodecanoyl-(acyl-carrier-protein)] + 0.0226816 prot_Q9SQR4 → NADP+ + [FA0706] 10:0;O-acp [(R)-3-Hydroxydecanoyl-(acyl-carrier-protein)]  (chloroplast)
   Genes: AT3G03980

94. 3-oxoacyl-(acyl-carrier-protein) reductase, EC 1.1.1.100
   NADPH + H+, proton + [FA0706] 10:1;O-acp [3-Oxodecanoyl-(acyl-carrier-protein)] + 0.0229145 prot_Q9SQR2 → NADP+ + [FA0706] 10:0;O-acp [(R)-3-Hydroxydecanoyl-(acyl-carrier-protein)]  (chloroplast)
   Genes: AT3G04000

95. 3-oxoacyl-(acyl-carrier-protein) reductase, EC 1.1.1.100
   NADPH + H+, proton + [FA0706] 10:1;O-acp [3-Oxodecanoyl-(acyl-carrier-protein)] + 0.0249718 prot_Q9LX78 → NADP+ + [FA0706] 10:0;O-acp [(R)-3-Hydroxydecanoyl-(acyl-carrier-protein)]  (chloroplast)
   Genes: AT3G46170

96. 3-oxoacyl-(acyl-carrier-protein) reductase, EC 1.1.1.100
   NADPH + H+, proton + [FA0706] 12:1;O-acp [3-Oxododecanoyl-(acyl-carrier-protein)] + 0.0204026 prot_Q9SY73 → NADP+ + [FA0706] 12:0;O-acp [(R)-3-Hydroxydodecanoyl-(acyl-carrier-protein)]  (chloroplast)
   Genes: AT1G10310

97. 3-hydroxyacyl-(acyl-carrier-protein) dehydratase, EC 4.2.1.59
   [FA0706] 12:0;O-acp [(R)-3-Hydroxydodecanoyl-(acyl-carrier-protein)] + 1.10392 prot_Q9SIE3 → H2O, water + [FA0706] 12:1(2E)-acp [trans-Dodec-2-enoyl-(acyl-carrier-protein)]  (chloroplast)
   Genes: AT2G22230

98. tetradecanoyl-[acyl-carrier protein] hydrolase, EC 3.1.2.14
   H2O, water + [FA0706] 14:0-acp [Tetradecanoyl-(acyl-carrier-protein)] + 1.8649 prot_Q42561 → holo-[acyl-carrier-protein] + Tetradecanoic acid  (chloroplast)
   Genes: FaTA
   Note: Imported from aragem model, gpr from Uniprot

99. tetradecanoyl-[acyl-carrier protein] hydrolase, EC 3.1.2.14
   H2O, water + [FA0706] 14:0-acp [Tetradecanoyl-(acyl-carrier-protein)] + 1.92941 prot_Q9SV64 → holo-[acyl-carrier-protein] + Tetradecanoic acid  (chloroplast)
   Genes: AT4G13050
   Note: Imported from aragem model, gpr from Uniprot

100. hexadecanoyl-[acyl-carrier protein],reduced-ferredoxin:oxygen oxidoreductase (9,10 cis-dehydrogenating) (reversible), EC 1.14.19.2
   2 H2O, water + 2 Oxidized ferredoxin + Hexadecenoyl-[acyl-carrier protein] + 15.0129 prot_Q84VY3 → O2, oxygen + 2 H+, proton + 2 Reduced ferredoxin + [FA0706] 16:0-acp [Hexadecanoyl-[acyl-carrier-protein]]  (chloroplast)
   Genes: FTM1

101. hexadecanoyl-[acyl-carrier protein],reduced-ferredoxin:oxygen oxidoreductase (9,10 cis-dehydrogenating), EC 1.14.19.2
   O2, oxygen + 2 H+, proton + 2 Reduced ferredoxin + [FA0706] 16:0-acp [Hexadecanoyl-[acyl-carrier-protein]] + 15.0129 prot_Q84VY3 → 2 H2O, water + 2 Oxidized ferredoxin + Hexadecenoyl-[acyl-carrier protein]  (chloroplast)
   Genes: FTM1

102. hexadecanoyl-[acyl-carrier protein],reduced-ferredoxin:oxygen oxidoreductase (9,10 cis-dehydrogenating) (reversible), EC 1.14.19.2
   2 H2O, water + 2 Oxidized ferredoxin + Hexadecenoyl-[acyl-carrier protein] + 15.5355 prot_O22832 → O2, oxygen + 2 H+, proton + 2 Reduced ferredoxin + [FA0706] 16:0-acp [Hexadecanoyl-[acyl-carrier-protein]]  (chloroplast)
   Genes: SSI2

103. hexadecanoyl-[acyl-carrier protein],reduced-ferredoxin:oxygen oxidoreductase (9,10 cis-dehydrogenating), EC 1.14.19.2
   O2, oxygen + 2 H+, proton + 2 Reduced ferredoxin + [FA0706] 16:0-acp [Hexadecanoyl-[acyl-carrier-protein]] + 15.5355 prot_O22832 → 2 H2O, water + 2 Oxidized ferredoxin + Hexadecenoyl-[acyl-carrier protein]  (chloroplast)
   Genes: SSI2

104. hexadecanoyl-[acyl-carrier protein],reduced-ferredoxin:oxygen oxidoreductase (9,10 cis-dehydrogenating) (reversible), EC 1.14.19.2
   2 H2O, water + 2 Oxidized ferredoxin + Hexadecenoyl-[acyl-carrier protein] + 15.9629 prot_Q9M881 → O2, oxygen + 2 H+, proton + 2 Reduced ferredoxin + [FA0706] 16:0-acp [Hexadecanoyl-[acyl-carrier-protein]]  (chloroplast)
   Genes: AT3G02610

105. hexadecanoyl-[acyl-carrier protein],reduced-ferredoxin:oxygen oxidoreductase (9,10 cis-dehydrogenating), EC 1.14.19.2
   O2, oxygen + 2 H+, proton + 2 Reduced ferredoxin + [FA0706] 16:0-acp [Hexadecanoyl-[acyl-carrier-protein]] + 15.9629 prot_Q9M881 → 2 H2O, water + 2 Oxidized ferredoxin + Hexadecenoyl-[acyl-carrier protein]  (chloroplast)
   Genes: AT3G02610

106. hexadecanoyl-[acyl-carrier protein],reduced-ferredoxin:oxygen oxidoreductase (9,10 cis-dehydrogenating) (reversible), EC 1.14.19.2
   2 H2O, water + 2 Oxidized ferredoxin + Hexadecenoyl-[acyl-carrier protein] + 15.6929 prot_Q9M880 → O2, oxygen + 2 H+, proton + 2 Reduced ferredoxin + [FA0706] 16:0-acp [Hexadecanoyl-[acyl-carrier-protein]]  (chloroplast)
   Genes: AT3G02620

107. hexadecanoyl-[acyl-carrier protein],reduced-ferredoxin:oxygen oxidoreductase (9,10 cis-dehydrogenating), EC 1.14.19.2
   O2, oxygen + 2 H+, proton + 2 Reduced ferredoxin + [FA0706] 16:0-acp [Hexadecanoyl-[acyl-carrier-protein]] + 15.6929 prot_Q9M880 → 2 H2O, water + 2 Oxidized ferredoxin + Hexadecenoyl-[acyl-carrier protein]  (chloroplast)
   Genes: AT3G02620

108. hexadecanoyl-[acyl-carrier protein],reduced-ferredoxin:oxygen oxidoreductase (9,10 cis-dehydrogenating) (reversible), EC 1.14.19.2
   2 H2O, water + 2 Oxidized ferredoxin + Hexadecenoyl-[acyl-carrier protein] + 15.4029 prot_Q9M879 → O2, oxygen + 2 H+, proton + 2 Reduced ferredoxin + [FA0706] 16:0-acp [Hexadecanoyl-[acyl-carrier-protein]]  (chloroplast)
   Genes: AT3G02630

109. hexadecanoyl-[acyl-carrier protein],reduced-ferredoxin:oxygen oxidoreductase (9,10 cis-dehydrogenating), EC 1.14.19.2
   O2, oxygen + 2 H+, proton + 2 Reduced ferredoxin + [FA0706] 16:0-acp [Hexadecanoyl-[acyl-carrier-protein]] + 15.4029 prot_Q9M879 → 2 H2O, water + 2 Oxidized ferredoxin + Hexadecenoyl-[acyl-carrier protein]  (chloroplast)
   Genes: AT3G02630

110. hexadecanoyl-[acyl-carrier protein],reduced-ferredoxin:oxygen oxidoreductase (9,10 cis-dehydrogenating) (reversible), EC 1.14.19.2
   2 H2O, water + 2 Oxidized ferredoxin + Hexadecenoyl-[acyl-carrier protein] + 15.5923 prot_Q9LF05 → O2, oxygen + 2 H+, proton + 2 Reduced ferredoxin + [FA0706] 16:0-acp [Hexadecanoyl-[acyl-carrier-protein]]  (chloroplast)
   Genes: AT5G16230

111. hexadecanoyl-[acyl-carrier protein],reduced-ferredoxin:oxygen oxidoreductase (9,10 cis-dehydrogenating), EC 1.14.19.2
   O2, oxygen + 2 H+, proton + 2 Reduced ferredoxin + [FA0706] 16:0-acp [Hexadecanoyl-[acyl-carrier-protein]] + 15.5923 prot_Q9LF05 → 2 H2O, water + 2 Oxidized ferredoxin + Hexadecenoyl-[acyl-carrier protein]  (chloroplast)
   Genes: AT5G16230

112. hexadecanoyl-[acyl-carrier protein],reduced-ferredoxin:oxygen oxidoreductase (9,10 cis-dehydrogenating) (reversible), EC 1.14.19.2
   2 H2O, water + 2 Oxidized ferredoxin + Hexadecenoyl-[acyl-carrier protein] + 15.306 prot_Q9LF04 → O2, oxygen + 2 H+, proton + 2 Reduced ferredoxin + [FA0706] 16:0-acp [Hexadecanoyl-[acyl-carrier-protein]]  (chloroplast)
   Genes: AT5G16240

Subsystem: fatty acid synthesis